SRR9206106.asm1 (Gibbons-Lab/2021_microbiome_course_data): Histidine metabolism
Organism: an organism or community that the file does not name
19 reactions and 16 genes.
The model file names no subsystems; reactions are grouped by the subsystem or pathway that their identifiers have in BiGG, VMH, KEGG or MetaCyc, so a group may be only a fragment of its pathway.

1. ASLP
   L-Aspartate + CO2 + Ammonium <-> N-Carbamoyl-L-aspartate + H2O + 2 H+  (cytosol)

2. N-Formyl-L-glutamate amidohydrolase (NFORGLUAH), EC 3.5.1.68
   N-Formyl-L-glutamate + H2O -> Formate + L-Glutamate + H+  (cytosol)

3. Histidinol-phosphate transaminase (HSTPT), EC 2.6.1.9
   L-Glutamate + 3-(Imidazol-4-yl)-2-oxopropyl phosphate -> 2-Oxoglutarate + L-Histidinol phosphate  (cytosol)
   Genes: k141_105_153 or k141_97_69

4. Histidinol-phosphatase (HISTP), EC 3.1.3.15
   H2O + L-Histidinol phosphate -> L-Histidinol + Phosphate  (cytosol)
   Genes: k141_105_154 or k141_40_59

5. Histidinol dehydrogenase, cytosol (HDH), EC 1.1.1.23
   H2O + L-Histidinol + 2 NAD+ -> 3 H+ + L-Histidine + 2 NADH  (cytosol)
   Genes: k141_105_152

6. Histidase r (HISDr), EC 4.3.1.3
   L-Histidine -> Ammonium + Urocanate  (cytosol)
   Genes: k141_46_9

7. Urocanase (URCN), EC 4.2.1.49
   H2O + Urocanate -> 4-Imidazolone-5-propanoate  (cytosol)
   Genes: k141_46_13

8. Imidazolonepropionase (IZPN), EC 3.5.2.7
   4-Imidazolone-5-propanoate + H2O -> N-Formimidoyl-L-glutamate  (cytosol)
   Genes: k141_46_11

9. Formimidoyltransferase cyclodeaminase (GluForTx), EC 2.1.2.5, 4.3.1.4
   N-Formimidoyl-L-glutamate + 5,6,7,8-Tetrahydrofolate -> 5-Formiminotetrahydrofolate + L-Glutamate  (cytosol)
   Genes: k141_46_12

10. Histidinol dehydrogenase (HISTD), EC 1.1.1.23
   H2O + L-Histidinol + 2 NAD+ -> 3 H+ + L-Histidine + 2 NADH  (cytosol)
   Genes: k141_105_152

11. Histidinol dehydrogenase step (Histidinal forming) (HISTDa)
   L-Histidinol + NAD+ <-> H+ + L-histidinal + NADH  (cytosol)
   Genes: k141_105_152

12. Histidinol dehydrogenase (histidine forming) (HISTDb)
   H2O + L-histidinal + NAD+ -> 2 H+ + L-Histidine + NADH  (cytosol)
   Genes: k141_105_152

13. Phosphoribosylpyrophosphate synthetase (PRPPS), EC 2.7.6.1
   ATP + Alpha-D-Ribose 5-phosphate <-> AMP + H+ + 5-Phospho-alpha-D-ribose 1-diphosphate  (cytosol)
   Genes: k141_97_239

14. ATP phosphoribosyltransferase (ATPPRT), EC 2.4.2.17
   ATP + 5-Phospho-alpha-D-ribose 1-diphosphate -> Diphosphate + 1-(5-Phosphoribosyl)-ATP  (cytosol)
   Genes: k141_105_151

15. Phosphoribosyl-ATP pyrophosphatase (PRATPP), EC 3.6.1.31
   H2O + 1-(5-Phosphoribosyl)-ATP -> H+ + Diphosphate + 1-(5-Phosphoribosyl)-AMP  (cytosol)
   Genes: k141_105_152 or k141_107_88 or k141_79_123

16. Phosphoribosyl-AMP cyclohydrolase (PRAMPC), EC 3.5.4.19
   H2O + 1-(5-Phosphoribosyl)-AMP -> 1-(5-Phosphoribosyl)-5-[(5-phosphoribosylamino)methylideneamino]imidazole-4-carboxamide  (cytosol)
   Genes: k141_105_152 or k141_79_123

17. 1-(5-phosphoribosyl)-5-[(5-phosphoribosylamino)methylideneamino)imidazole-4-carboxamide isomerase (PRMICI), EC 5.3.1.16
   1-(5-Phosphoribosyl)-5-[(5-phosphoribosylamino)methylideneamino]imidazole-4-carboxamide <-> 5-[(5-phospho-1-deoxyribulos-1-ylamino)methylideneamino]-1-(5-phosphoribosyl)imidazole-4-carboxamide  (cytosol)
   Genes: k141_79_121 or k141_79_122

18. Imidazole-glycerol-3-phosphate synthase (IG3PS), EC 2.4.2.-, 4.1.3.-
   L-Glutamine + 5-[(5-phospho-1-deoxyribulos-1-ylamino)methylideneamino]-1-(5-phosphoribosyl)imidazole-4-carboxamide -> 5-Amino-1-(5-Phospho-D-ribosyl)imidazole-4-carboxamide + D-erythro-1-(Imidazol-4-yl)glycerol 3-phosphate + L-Glutamate + H+  (cytosol)
   Genes: k141_79_120 or k141_79_122 or (k141_79_120 and k141_79_122)

19. Imidazoleglycerol-phosphate dehydratase (IGPDH), EC 4.2.1.19
   D-erythro-1-(Imidazol-4-yl)glycerol 3-phosphate -> H2O + 3-(Imidazol-4-yl)-2-oxopropyl phosphate  (cytosol)
   Genes: k141_105_154

Genes: k141_105_151, k141_46_12, k141_105_152, k141_46_9, k141_105_154, k141_40_59, k141_105_153, k141_97_69, k141_79_120, k141_79_122, k141_46_11, k141_79_123, k141_107_88, k141_79_121, k141_97_239, k141_46_13